One subsystem of AGORA 1.03 Bacillus amyloliquefaciens DSM7, a genome-scale metabolic model of Bacillus amyloliquefaciens DSM7: 6 reactions and 8 genes.

1. nitric oxide dioxygenase, EC 1.14.12.17
   NADH + 2 Nitric oxide + 2 O2 → H+ + NAD+ + 2 Nitrate  (cytosol)
   Genes: g.2986.peg.2560 or g.2986.peg.2271

2. Nitrate reductase (Ubiquinol-8)
   2 H+ [cytosol] + Nitrate [cytosol] + Ubiquinol-8 [cytosol] → H2O [cytosol] + 2 H+ [extracellular space] + Nitrite [cytosol] + Ubiquinone-8 [cytosol]
   Genes: 692420.6.peg.3830 and 692420.6.peg.3831 and 692420.6.peg.3832 and 692420.6.peg.3833

3. Nitrate reductase (Menaquinol-8)
   2 H+ [cytosol] + Menaquinol 8 [cytosol] + Nitrate [cytosol] → H2O [cytosol] + 2 H+ [extracellular space] + Menaquinone 8 [cytosol] + Nitrite [cytosol]
   Genes: 692420.6.peg.3830 and 692420.6.peg.3831 and 692420.6.peg.3832 and 692420.6.peg.3833

4. nitrate reductase NADPH
   H+ + NADPH + Nitrate → H2O + NADP+ + Nitrite  (cytosol)
   Genes: g.2986.peg.2179

5. nitric oxide dioxygenase, EC 1.14.12.17
   NADPH + 2 Nitric oxide + 2 O2 → H+ + NADP+ + 2 Nitrate  (cytosol)
   Genes: g.2986.peg.2271 or g.2986.peg.2560

6. Nitric oxide reductase (Menaquinol)
   2 Nitric oxide [extracellular space] + Ubiquinol-8 [cytosol] → H2O [extracellular space] + Nitrous oxide [extracellular space] + Ubiquinone-8 [cytosol]
   Genes: 692420.6.peg.2167

Genes: 692420.6.peg.3830, 692420.6.peg.3831, 692420.6.peg.3832, 692420.6.peg.3833, g.2986.peg.2560, g.2986.peg.2271, 692420.6.peg.2167, g.2986.peg.2179

Subsystem: Nitrogen metabolism